One subsystem of SRR9206471.asm1 (Gibbons-Lab/2021_microbiome_course_data), a genome-scale metabolic model of an organism or community that the file does not name: 7 reactions and 7 genes.
The model file names no subsystems; reactions are grouped by the subsystem or pathway that their identifiers have in BiGG, VMH, KEGG or MetaCyc, so a group may be only a fragment of its pathway.

1. Adenylate kinase (d form)
   DAMP + DATP ⇌ 2 DADP  (cytosol)
   Genes: k141_103_129

2. 3'-Phospho-5'-adenylyl sulfate 3'-phosphohydrolase, EC 3.1.3.7
   H2O + 3'-Phosphoadenylyl sulfate → Adenosine 5'-phosphosulfate + Phosphate  (cytosol)
   Genes: k141_107_41

3. Adenylate kinase
   CMP + CTP ⇌ 2 CDP  (cytosol)
   Genes: k141_103_129

4. Adenylate kinase
   CTP + DCMP ⇌ CDP + DCDP  (cytosol)
   Genes: k141_103_129

5. Nucleoside-diphosphatase (dUDP), EC 3.6.1.23
   DUDP + H2O → DUMP + H+ + Phosphate  (cytosol)
   Genes: k141_37_170

6. Nucleoside-diphosphate kinase (ATP dIDP), EC 2.7.4.6
   ATP + DIDP; 2'-deoxyinosine-5'-diphosphate(3-) ⇌ ADP + DITP(4-)  (cytosol)
   Genes: k141_103_129 or k141_135_1

7. Sulfate adenylyltransferase, EC 2.7.7.4
   ATP + H+ + Sulfate → Adenosine 5'-phosphosulfate + Diphosphate  (cytosol)
   Genes: k141_107_43 or (k141_107_44 and k141_107_45)

Subsystem: Nucleotides